One subsystem of UTI89 (AuReMe/MeneVal), a genome-scale metabolic model of an organism or community that the file does not name: 4 reactions and 8 genes.

- a holo-[L-seryl-carrier protein] + L-serine + ATP → an L-seryl-[L-seryl-carrier protein] + AMP + diphosphate in the cytosol. RXN-16906, encoded by UTI89_C0588.
- hydrogencarbonate + ATP → carboxyphosphate + ADP in the cytosol. carbamoyl-phosphate synthase, encoded by (UTI89_C0036) or (UTI89_C0037).
- carboxyphosphate + ammonium → carbamate + phosphate + 2 H+ in the cytosol. carbamoyl-phosphate synthase, encoded by (UTI89_C0036) or (UTI89_C0037).
- carbamate + ATP ⇌ carbamoyl phosphate + ADP in the cytosol. carbamate kinase, encoded by (UTI89_C0037) or (UTI89_C0549) or (UTI89_C4856) or (UTI89_C0036) or (UTI89_C3259) or (UTI89_C0352) or (UTI89_C4405).

Subsystem: guadinomine B biosynthesis